One subsystem of Model Exported from COBRA Toolbox (hongzhonglu/yeast_GEM_multi_omics_analysis), a genome-scale metabolic model of Saccharomyces cerevisiae S288C: 6 reactions and 6 genes.

- N-acetyl-D-glucosamine 6-phosphate ⇌ N-acetyl-alpha-D-glucosamine 1-phosphate in the cytoplasm. phosphoacetylglucosamine mutase, encoded by PCM1 [YEL058W].
- alpha-D-glucosamine 1-phosphate ⇌ alpha-D-glucosamine 6-phosphate in the cytoplasm. phosphoglucosamine mutase, encoded by PCM1 [YEL058W].
- alpha-D-glucosamine 6-phosphate + H2O → ammonium + D-fructose 6-phosphate in the cytoplasm. glucosamine-6-phosphate deaminase, no gene assigned.
- NADH + 2 Ferricytochrome b5 ⇌ H+ + NAD + 2 Ferrocytochrome b5 in the cytoplasm. NADH:ferricytochrome-b5 oxidoreductase, encoded by CBR1 [YIL043C] or PGA3 [YML125C]. added after new annotation (PR #142)
- NADH + 2 Ferricytochrome b5 ⇌ H+ + NAD + 2 Ferrocytochrome b5 in the cytoplasm. NADH-cytochrome b5 reductase 1 (EC 1.6.2.2) (Microsomal cytochrome b reductase) (P35), encoded by CBR1 [YIL043C] or MCR1 [YKL150W] or PGA3 [YML125C]. added after new annotation (PR #142)
- chitin + H2O ⇌ N-Acetyl-D-glucosamine in the cytoplasm. [1,4-(N-Acetyl-beta-D-glucosaminyl)]n glycanohydrolase, encoded by CTS2 [YDR371W] or CTS1 [YLR286C]. added after new annotation (PR #142)

Subsystem: Amino sugar and nucleotide sugar metabolism